Folate biosynthesis - Virgibacillus sp. MSP4-1
KEGG pathway vim00790
Organism: Virgibacillus sp. MSP4-1 (Prokaryotes > Bacteria > Bacilli > Virgibacillus)
The steps and any description are KEGG's general ones. This genome's genes are matched to them by orthology.
Class: Metabolism > Metabolism of cofactors and vitamins

[Tetrahydrofolate biosynthesis, GTP => THF (module M00126, complete in this genome)]
(1) GTP => Formamidopyrimidine nucleoside triphosphate. GTP + H2O <=> Formamidopyrimidine nucleoside triphosphate (R00428, EC 3.5.4.16). Catalysed by GTP cyclohydrolase IB: GWK91_05075.
(2) Formamidopyrimidine nucleoside triphosphate => 2,5-Diaminopyrimidine nucleoside triphosphate. Formamidopyrimidine nucleoside triphosphate + H2O <=> 2,5-Diaminopyrimidine nucleoside triphosphate + Formate (R05046, EC 3.5.4.16). Catalysed by GTP cyclohydrolase IB: GWK91_05075.
(3) 2,5-Diaminopyrimidine nucleoside triphosphate <=> 2,5-Diamino-6-(5'-triphosphoryl-3',4'-trihydroxy-2'-oxopentyl)-amino-4-oxopyrimidine (R05048, EC 3.5.4.16). Catalysed by GTP cyclohydrolase IB: GWK91_05075.
(4) 2,5-Diamino-6-(5'-triphosphoryl-3',4'-trihydroxy-2'-oxopentyl)-amino-4-oxopyrimidine => 7,8-Dihydroneopterin 3'-triphosphate. 7,8-Dihydroneopterin 3'-triphosphate + H2O <=> 2,5-Diamino-6-(5'-triphosphoryl-3',4'-trihydroxy-2'-oxopentyl)-amino-4-oxopyrimidine (R04639, EC 3.5.4.16). Catalysed by GTP cyclohydrolase IB: GWK91_05075.
(5) 7,8-Dihydroneopterin 3'-triphosphate => Dihydroneopterin phosphate. Reaction R04638. No gene is listed for this step.
(6) Dihydroneopterin phosphate => 7,8-Dihydroneopterin. Reaction R04621. No gene is listed for this step.
* Alternative to steps 5-6: 7,8-Dihydroneopterin 3'-triphosphate => 7,8-Dihydroneopterin. 7,8-Dihydroneopterin 3'-triphosphate + 3 H2O <=> 7,8-Dihydroneopterin + 3 Orthophosphate (R04620, EC 3.1.3.1). Catalysed by alkaline phosphatase: GWK91_16360.
(7) 7,8-Dihydroneopterin => 6-(Hydroxymethyl)-7,8-dihydropterin. 7,8-Dihydroneopterin <=> Glycolaldehyde + 6-(Hydroxymethyl)-7,8-dihydropterin (R03504, EC 4.1.2.25). Catalysed by 7,8-dihydroneopterin aldolase/epimerase/oxygenase: folB (GWK91_13570).
(8) 6-(Hydroxymethyl)-7,8-dihydropterin => 6-Hydroxymethyl-7,8-dihydropterin diphosphate. ATP + 6-(Hydroxymethyl)-7,8-dihydropterin <=> AMP + 6-Hydroxymethyl-7,8-dihydropterin diphosphate (R03503, EC 2.7.6.3). Catalysed by 2-amino-4-hydroxy-6-hydroxymethyldihydropteridine diphosphokinase: folK (GWK91_13575).
(9) From the product of step 7: 6-(Hydroxymethyl)-7,8-dihydropterin => Dihydropteroate. 6-(Hydroxymethyl)-7,8-dihydropterin + 4-Aminobenzoate <=> Dihydropteroate + H2O (R03066, EC 2.5.1.15). Catalysed by dihydropteroate synthase: folP (GWK91_13565).
(10) From the product of step 8: 6-Hydroxymethyl-7,8-dihydropterin diphosphate => Dihydropteroate. 6-Hydroxymethyl-7,8-dihydropterin diphosphate + 4-Aminobenzoate <=> Diphosphate + Dihydropteroate (R03067, EC 2.5.1.15). Catalysed by dihydropteroate synthase: folP.
(11) Dihydropteroate => Dihydrofolate. ATP + Dihydropteroate + L-Glutamate <=> ADP + Orthophosphate + Dihydrofolate (R02237, EC 6.3.2.12, 6.3.2.17). Catalysed by dihydrofolate synthase / folylpolyglutamate synthase: GWK91_08135.
(12) Dihydrofolate <=> Tetrahydrofolate. Tetrahydrofolate + NAD+ <=> Dihydrofolate + NADH + H+ (R00936, EC 1.5.1.3). Catalysed by dihydrofolate reductase: GWK91_06010. Alternatively: Tetrahydrofolate + NADP+ <=> Dihydrofolate + NADPH + H+ (R00939, EC 1.5.1.3). Catalysed by dihydrofolate reductase: GWK91_06010.

[Molybdenum cofactor biosynthesis, GTP => molybdenum cofactor (module M00880, complete in this genome)]
(1) GTP => (8S)-3',8-Cyclo-7,8-dihydroguanosine 5'-triphosphate. GTP + S-Adenosyl-L-methionine + Reduced acceptor <=> (8S)-3',8-Cyclo-7,8-dihydroguanosine 5'-triphosphate + 5'-Deoxyadenosine + L-Methionine + Acceptor (R09394, EC 4.1.99.22). Catalysed by GTP 3',8-cyclase: moaA (GWK91_05795), moaA (GWK91_14270).
(2) (8S)-3',8-Cyclo-7,8-dihydroguanosine 5'-triphosphate => Precursor Z. (8S)-3',8-Cyclo-7,8-dihydroguanosine 5'-triphosphate + H2O <=> Precursor Z + Diphosphate (R11372, EC 4.6.1.17). Catalysed by cyclic pyranopterin monophosphate synthase: moaC (GWK91_02980).
(3) Precursor Z => Molybdopterin. Precursor Z + 2 Thiocarboxy-[sulfur-carrier protein] <=> Molybdopterin + 2 Sulfur-carrier protein (R09395, EC 2.8.1.12). Catalysed by molybdopterin synthase catalytic subunit: GWK91_02970.
(4) Molybdopterin => Adenylated molybdopterin. ATP + Molybdopterin <=> Diphosphate + Adenylated molybdopterin (R09726, EC 2.7.7.75). Catalysed by molybdopterin adenylyltransferase: GWK91_03055.
(5) Adenylated molybdopterin => Molybdoenzyme molybdenum cofactor. Adenylated molybdopterin + Molybdate <=> Molybdoenzyme molybdenum cofactor + AMP + H2O (R09735, EC 2.10.1.1). Catalysed by molybdopterin molybdotransferase: GWK91_03060.

[Further reactions]
* GTP => 2,5-Diamino-6-(5-phospho-D-ribosylamino)pyrimidin-4(3H)-one. GTP + 4 H2O <=> Formate + 2,5-Diamino-6-(5-phospho-D-ribosylamino)pyrimidin-4(3H)-one + 2 Orthophosphate (R00425, EC 3.5.4.25). Catalysed by 3,4-dihydroxy 2-butanone 4-phosphate synthase / GTP cyclohydrolase II: GWK91_14495.
* 7-Cyano-7-carbaguanine => 7-Aminomethyl-7-carbaguanine. 7-Aminomethyl-7-carbaguanine + 2 NADP+ <=> 7-Cyano-7-carbaguanine + 2 NADPH + 2 H+ (R07605, EC 1.7.1.13). Catalysed by 7-cyano-7-deazaguanine reductase: queF (GWK91_15525).
* 7,8-Dihydroneopterin => 7,8-Dihydroxanthopterin. 7,8-Dihydroneopterin + Oxygen <=> 7,8-Dihydroxanthopterin + Formate + Glycolaldehyde (R11037, EC 1.13.11.81). Catalysed by 7,8-dihydroneopterin aldolase/epimerase/oxygenase: folB.
* 7,8-Dihydroneopterin <=> 7,8-Dihydromonapterin (R11073, EC 5.1.99.8). Catalysed by 7,8-dihydroneopterin aldolase/epimerase/oxygenase: folB.
* Dihydrofolate <=> Folate. Dihydrofolate + NAD+ <=> Folate + NADH + H+ (R02235, EC 1.5.1.3). Catalysed by dihydrofolate reductase: GWK91_06010.
* Folate => Tetrahydrofolate. Tetrahydrofolate + 2 NAD+ <=> Folate + 2 NADH + 2 H+ (R00937, EC 1.5.1.3). Catalysed by dihydrofolate reductase: GWK91_06010.
* Tetrahydrofolate <=> THF-L-glutamate. ATP + Tetrahydrofolate + L-Glutamate <=> ADP + Orthophosphate + THF-L-glutamate (R00942, EC 6.3.2.17). Catalysed by dihydrofolate synthase / folylpolyglutamate synthase: GWK91_08135.
* Folate => Tetrahydrofolate. Tetrahydrofolate + 2 NADP+ <=> Folate + 2 NADPH + 2 H+ (R00940, EC 1.5.1.3). Catalysed by dihydrofolate reductase: GWK91_06010.
* Dihydrofolate <=> Folate. Dihydrofolate + NADP+ <=> Folate + NADPH + H+ (R02236, EC 1.5.1.3). Catalysed by dihydrofolate reductase: GWK91_06010.
* 4a-Hydroxytetrahydrobiopterin => Dihydrobiopterin. 4a-Hydroxytetrahydrobiopterin <=> Dihydrobiopterin + H2O (R04734, EC 4.2.1.96). Catalysed by 4a-hydroxytetrahydrobiopterin dehydratase: GWK91_14540.
* 7,8-Dihydrobiopterin => Tetrahydrobiopterin. Tetrahydrobiopterin + NADP+ <=> 7,8-Dihydrobiopterin + NADPH + H+ (R11765, EC 1.5.1.3). Catalysed by dihydrofolate reductase: GWK91_06010.
* Molybdoenzyme molybdenum cofactor => Guanylyl molybdenum cofactor. Molybdoenzyme molybdenum cofactor + GTP <=> Guanylyl molybdenum cofactor + Diphosphate (R11581, EC 2.7.7.77). Catalysed by molybdenum cofactor guanylyltransferase: GWK91_05785.
* THF-polyglutamate <=> THF-polyglutamate. ATP + THF-polyglutamate(n) + L-Glutamate <=> ADP + Orthophosphate + THF-polyglutamate(n+1) (R04241, EC 6.3.2.17). Catalysed by dihydrofolate synthase / folylpolyglutamate synthase: GWK91_08135.

[Modules complete in this genome]
* Tetrahydrofolate biosynthesis, GTP => THF (M00126)
* Molybdenum cofactor biosynthesis, GTP => molybdenum cofactor (M00880)
